Galactose metabolism in Lacticaseibacillus paracasei subsp. paracasei
Subsystem of Lactobacillus paracasei subsp. paracasei CNCM I-4649 (Tjmoutinho/Lactobacillus), a genome-scale metabolic model of Lacticaseibacillus paracasei subsp. paracasei. It holds 15 reactions and 26 genes.
The model file names no subsystems; reactions are grouped by the subsystem or pathway that their identifiers have in BiGG, VMH, KEGG or MetaCyc, so a group may be only a fragment of its pathway.

- UDP-glucose <-> UDP-galactose in the cytosol. UDPglucose 4-epimerase (EC 5.1.3.2), encoded by 1256211_._3_._peg_._206 or 1256211_._3_._peg_._2629.
- UDP-galactose <-> UDP-D-galacto-1,4-furanose in the cytosol. UDP-D-galactopyranose furanomutase (EC 5.4.99.9), encoded by 1256211_._3_._peg_._1586.
- UTP + D-Galactose 1-phosphate <-> PPi + UDP-galactose in the cytosol. UTP:alpha-D-galactose-1-phosphate uridylyltransferase (EC 2.7.7.10), encoded by 1256211_._3_._peg_._2630 or 1256211_._3_._peg_._2631.
- 6-Phospho-D-galactose <-> D-Tagatose 6-phosphate in the cytosol. D-Galactose 6-phosphate ketol-isomerase (EC 5.3.1.26), encoded by 1256211_._3_._peg_._2646 or 1256211_._3_._peg_._2645.
- UTP + D-Tagatose 6-phosphate <-> UDP + H+ + D-Tagatose 1,6-biphosphate in the cytosol. UTP:D-Tagatose 6-phosphate 1-phosphotransferase (EC 2.7.1.11), encoded by 1256211_._3_._peg_._2570.
- CTP + D-Tagatose 6-phosphate <-> H+ + CDP + D-Tagatose 1,6-biphosphate in the cytosol. CTP:D-Tagatose 6-phosphate 1-phosphotransferase (EC 2.7.1.11), encoded by 1256211_._3_._peg_._2570.
- ATP + D-Tagatose 6-phosphate <-> ADP + H+ + D-Tagatose 1,6-biphosphate in the cytosol. ATP:D-tagatose-6-phosphate 1-phosphotransferase (EC 2.7.1.11, 2.7.1.144, 2.7.1.56), encoded by ((1256211_._3_._peg_._1916 or 1256211_._3_._peg_._2643 or 1256211_._3_._peg_._71) and 1256211_._3_._peg_._866) or 1256211_._3_._peg_._2825 or 1256211_._3_._peg_._2570 or 1256211_._3_._peg_._2628.
- ITP + D-Tagatose 6-phosphate <-> H+ + IDP + D-Tagatose 1,6-biphosphate in the cytosol. ITP:D-Tagatose 6-phosphate 1-phosphotransferase (EC 2.7.1.11), encoded by 1256211_._3_._peg_._2570.
- D-Tagatose 1,6-biphosphate <-> Glycerone-phosphate + Glyceraldehyde3-phosphate in the cytosol. D-tagatose 1,6-bisphosphate D-glyceraldehyde-3-phosphate-lyase (glycerone-phosphate-forming) (EC 4.1.2.40), encoded by 1256211_._3_._peg_._1460 or 1256211_._3_._peg_._1465 or 1256211_._3_._peg_._1549 or 1256211_._3_._peg_._2644.
- H2O + Stachyose -> Galactose + Melitose in the cytosol. a-galactosidase (stachyose) (EC 3.2.1.22), encoded by 1256211_._3_._peg_._1892 or 1256211_._3_._peg_._1893.
- H2O + Melibiose <-> D-Glucose + Galactose in the cytosol. melibiose galactohydrolase (EC 3.2.1.22), encoded by 1256211_._3_._peg_._1892 or 1256211_._3_._peg_._1893.
- ATP + Galactose <-> ADP + H+ + D-Galactose 1-phosphate in the cytosol. ATP:D-galactose 1-phosphotransferase (EC 2.7.1.6), encoded by 1256211_._3_._peg_._2628.
- H2O + Melitose -> Sucrose + Galactose in the cytosol. Raffinose galactohydrolase (EC 3.2.1.22), encoded by 1256211_._3_._peg_._1892 or 1256211_._3_._peg_._1893.
- H2O + Sucrose -> D-Glucose + D-Fructose in the cytosol. sucrose glucohydrolase (EC 3.2.1.10, 3.2.1.20, 3.2.1.48), encoded by (1256211_._3_._peg_._165 or 1256211_._3_._peg_._2332) or 1256211_._3_._peg_._825 or (1256211_._3_._peg_._1285 or 1256211_._3_._peg_._1450 or 1256211_._3_._peg_._2430).
- H2O + Manninotriose -> Galactose + Melibiose in the cytosol. rxn03838 (EC 3.2.1.22), encoded by 1256211_._3_._peg_._1892 or 1256211_._3_._peg_._1893.

Genes: 1256211_._3_._peg_._2570, 1256211_._3_._peg_._1916, 1256211_._3_._peg_._2643, 1256211_._3_._peg_._71, 1256211_._3_._peg_._866, 1256211_._3_._peg_._2825, 1256211_._3_._peg_._2628, 1256211_._3_._peg_._206, 1256211_._3_._peg_._2629, 1256211_._3_._peg_._1460, 1256211_._3_._peg_._1465, 1256211_._3_._peg_._1549, 1256211_._3_._peg_._2644, 1256211_._3_._peg_._165, 1256211_._3_._peg_._2332, 1256211_._3_._peg_._825, 1256211_._3_._peg_._1285, 1256211_._3_._peg_._1450, 1256211_._3_._peg_._2430, 1256211_._3_._peg_._1586, 1256211_._3_._peg_._2646, 1256211_._3_._peg_._2645, 1256211_._3_._peg_._1892, 1256211_._3_._peg_._1893, 1256211_._3_._peg_._2630, 1256211_._3_._peg_._2631